AGORA 1.03 Helicobacter winghamensis ATCC BAA-430: Thiamine metabolism
Organism: Helicobacter winghamensis ATCC BAA-430
4 reactions and 7 genes.

reaction | equation | compartment | EC | gene rule | PMID
AHMMPS: 4-amino-5-hydroxymethyl-2-methylpyrimidine synthetase | 5-amino-1-(5-phospho-D-ribosyl)imidazole + H2O -> 4-Amino-5-hydroxymethyl-2-methylpyrimidine + glycolaldehyde + 0.5 O2 + phosphate | cytosol | - | 556267.4.peg.1065 | -
THZPSN: thiazole phosphate synthesis | ATP + L-cysteine + 1-deoxy-D-xylulose 5-phosphate + L-tyrosine -> 4-Hydroxy-benzyl alcohol + 4-Methyl-5-(2-phosphoethyl)-thiazole + L-alanine + AMP + CO2 + H2O + H+ + Diphosphate | cytosol | - | (556267.4.peg.1526 and 556267.4.peg.746 and 556267.4.peg.97) or (556267.4.peg.746 and 556267.4.peg.949 and 556267.4.peg.97) | -
TMPPP: thiamine-phosphate diphosphorylase | 2-Methyl-4-amino-5-hydroxymethylpyrimidine diphosphate + 4-Methyl-5-(2-phosphoethyl)-thiazole + H+ -> Diphosphate + Thiamin monophosphate | cytosol | 2.5.1.3 | 556267.4.peg.1183 | -
TMPK: thiamine-phosphate kinase | ATP + Thiamin monophosphate -> ADP + Thiamine diphosphate | cytosol | 2.7.4.16 | 556267.4.peg.1569 | -